One subsystem of Model Exported from COBRA Toolbox (emilpaulitz/PCM), a genome-scale metabolic model of an organism or community that the file does not name: 19 reactions and 10 genes.

1. D-glycerate:NAD+ 2-oxidoreductase, EC 1.1.1.26, 1.1.1.29, 1.1.1.81
   NADH + Hydroxypyruvate + 0.447034 prot_standard → Glycerate + NAD+  (chloroplast)
   Rhea 17905, 17906; KEGG R01388; MetaNetX MNXR100325
   Note: Imported from aragem model, gpr from Uniprot

2. GCEA kinase, EC 2.7.1.31
   Adenosine 5-triphosphate + Glycerate + 0.335494 prot_G00296 → Adenosine 5-diphosphate + H+, proton + 3-Phosphoglycerate  (chloroplast)
   Genes: ATTanz_1_1G71980
   Rhea 23516, 23517; KEGG R01514; MetaNetX MNXR100328

3. RuBisCO, EC 4.1.1.39
   O2, oxygen + Ribulose 1,5-bisphosphate + 3 rubisco carboxylation/oxygenation constraint + 1.14905 prot_G00174 + 3.04472 prot_G01602 → 2 H+, proton + 3-Phosphoglycerate + 2-Phosphoglycolate  (chloroplast)
   Genes: ATTanz_1_CG10680 and ATTanz_1_1G59290
   Rhea 36631, 36632; KEGG R03140; MetaNetX MNXR191183

4. 2-phosphoglycolate phosphohydrolase, EC 3.1.3.18
   H2O, water + 2-Phosphoglycolate + 0.0315868 prot_G01422 → Orthophosphate + Glycolate  (chloroplast)
   Genes: ATTanz_1_5G37430
   Rhea 14369, 14370; KEGG R01334; MetaNetX MNXR102543

5. RuBisCO, EC 4.1.1.39
   O2, oxygen + Ribulose 1,5-bisphosphate + 3 rubisco carboxylation/oxygenation constraint + 1.15257 prot_G01336 + 3.04472 prot_G01655 → 2 H+, proton + 3-Phosphoglycerate + 2-Phosphoglycolate  (chloroplast)
   Genes: ATTanz_1_CG10790 and ATTanz_1_5G38840
   Rhea 36631, 36632; KEGG R03140; MetaNetX MNXR191183

6. RuBisCO, EC 4.1.1.39
   O2, oxygen + Ribulose 1,5-bisphosphate + 3 rubisco carboxylation/oxygenation constraint + 1.15244 prot_G01453 + 3.04472 prot_G01712 → 2 H+, proton + 3-Phosphoglycerate + 2-Phosphoglycolate  (chloroplast)
   Genes: ATTanz_1_CG10880 and ATTanz_1_5G38820
   Rhea 36631, 36632; KEGG R03140; MetaNetX MNXR191183

7. RuBisCO, EC 4.1.1.39
   O2, oxygen + Ribulose 1,5-bisphosphate + 3 rubisco carboxylation/oxygenation constraint + 1.15244 prot_G01397 + 3.04472 prot_G01712 → 2 H+, proton + 3-Phosphoglycerate + 2-Phosphoglycolate  (chloroplast)
   Genes: ATTanz_1_CG10880 and ATTanz_1_5G38830
   Rhea 36631, 36632; KEGG R03140; MetaNetX MNXR191183

8. RuBisCO, EC 4.1.1.39
   O2, oxygen + Ribulose 1,5-bisphosphate + 3 rubisco carboxylation/oxygenation constraint + 1.15257 prot_G01336 + 3.04472 prot_G01712 → 2 H+, proton + 3-Phosphoglycerate + 2-Phosphoglycolate  (chloroplast)
   Genes: ATTanz_1_CG10880 and ATTanz_1_5G38840
   Rhea 36631, 36632; KEGG R03140; MetaNetX MNXR191183

9. RuBisCO, EC 4.1.1.39
   O2, oxygen + Ribulose 1,5-bisphosphate + 3 rubisco carboxylation/oxygenation constraint + 1.15244 prot_G01453 + 3.04472 prot_G01596 → 2 H+, proton + 3-Phosphoglycerate + 2-Phosphoglycolate  (chloroplast)
   Genes: ATTanz_1_CG10980 and ATTanz_1_5G38820
   Rhea 36631, 36632; KEGG R03140; MetaNetX MNXR191183

10. RuBisCO, EC 4.1.1.39
   O2, oxygen + Ribulose 1,5-bisphosphate + 3 rubisco carboxylation/oxygenation constraint + 1.15244 prot_G01397 + 3.04472 prot_G01596 → 2 H+, proton + 3-Phosphoglycerate + 2-Phosphoglycolate  (chloroplast)
   Genes: ATTanz_1_CG10980 and ATTanz_1_5G38830
   Rhea 36631, 36632; KEGG R03140; MetaNetX MNXR191183

11. RuBisCO, EC 4.1.1.39
   O2, oxygen + Ribulose 1,5-bisphosphate + 3 rubisco carboxylation/oxygenation constraint + 1.15257 prot_G01336 + 3.04472 prot_G01596 → 2 H+, proton + 3-Phosphoglycerate + 2-Phosphoglycolate  (chloroplast)
   Genes: ATTanz_1_CG10980 and ATTanz_1_5G38840
   Rhea 36631, 36632; KEGG R03140; MetaNetX MNXR191183

12. RuBisCO, EC 4.1.1.39
   O2, oxygen + Ribulose 1,5-bisphosphate + 3 rubisco carboxylation/oxygenation constraint + 1.14905 prot_G00174 + 3.04472 prot_G01655 → 2 H+, proton + 3-Phosphoglycerate + 2-Phosphoglycolate  (chloroplast)
   Genes: ATTanz_1_CG10790 and ATTanz_1_1G59290
   Rhea 36631, 36632; KEGG R03140; MetaNetX MNXR191183

13. RuBisCO, EC 4.1.1.39
   O2, oxygen + Ribulose 1,5-bisphosphate + 3 rubisco carboxylation/oxygenation constraint + 1.14905 prot_G00174 + 3.04472 prot_G01712 → 2 H+, proton + 3-Phosphoglycerate + 2-Phosphoglycolate  (chloroplast)
   Genes: ATTanz_1_CG10880 and ATTanz_1_1G59290
   Rhea 36631, 36632; KEGG R03140; MetaNetX MNXR191183

14. RuBisCO, EC 4.1.1.39
   O2, oxygen + Ribulose 1,5-bisphosphate + 3 rubisco carboxylation/oxygenation constraint + 1.14905 prot_G00174 + 3.04472 prot_G01596 → 2 H+, proton + 3-Phosphoglycerate + 2-Phosphoglycolate  (chloroplast)
   Genes: ATTanz_1_CG10980 and ATTanz_1_1G59290
   Rhea 36631, 36632; KEGG R03140; MetaNetX MNXR191183

15. RuBisCO, EC 4.1.1.39
   O2, oxygen + Ribulose 1,5-bisphosphate + 3 rubisco carboxylation/oxygenation constraint + 1.15244 prot_G01453 + 3.04472 prot_G01602 → 2 H+, proton + 3-Phosphoglycerate + 2-Phosphoglycolate  (chloroplast)
   Genes: ATTanz_1_CG10680 and ATTanz_1_5G38820
   Rhea 36631, 36632; KEGG R03140; MetaNetX MNXR191183

16. RuBisCO, EC 4.1.1.39
   O2, oxygen + Ribulose 1,5-bisphosphate + 3 rubisco carboxylation/oxygenation constraint + 1.15244 prot_G01397 + 3.04472 prot_G01602 → 2 H+, proton + 3-Phosphoglycerate + 2-Phosphoglycolate  (chloroplast)
   Genes: ATTanz_1_CG10680 and ATTanz_1_5G38830
   Rhea 36631, 36632; KEGG R03140; MetaNetX MNXR191183

17. RuBisCO, EC 4.1.1.39
   O2, oxygen + Ribulose 1,5-bisphosphate + 3 rubisco carboxylation/oxygenation constraint + 1.15257 prot_G01336 + 3.04472 prot_G01602 → 2 H+, proton + 3-Phosphoglycerate + 2-Phosphoglycolate  (chloroplast)
   Genes: ATTanz_1_CG10680 and ATTanz_1_5G38840
   Rhea 36631, 36632; KEGG R03140; MetaNetX MNXR191183

18. RuBisCO, EC 4.1.1.39
   O2, oxygen + Ribulose 1,5-bisphosphate + 3 rubisco carboxylation/oxygenation constraint + 1.15244 prot_G01453 + 3.04472 prot_G01655 → 2 H+, proton + 3-Phosphoglycerate + 2-Phosphoglycolate  (chloroplast)
   Genes: ATTanz_1_CG10790 and ATTanz_1_5G38820
   Rhea 36631, 36632; KEGG R03140; MetaNetX MNXR191183

19. RuBisCO, EC 4.1.1.39
   O2, oxygen + Ribulose 1,5-bisphosphate + 3 rubisco carboxylation/oxygenation constraint + 1.15244 prot_G01397 + 3.04472 prot_G01655 → 2 H+, proton + 3-Phosphoglycerate + 2-Phosphoglycolate  (chloroplast)
   Genes: ATTanz_1_CG10790 and ATTanz_1_5G38830
   Rhea 36631, 36632; KEGG R03140; MetaNetX MNXR191183

Subsystem: MetaCyc:photorespiration I